Nucleotide interconversion in Shigella flexneri K 315
Subsystem of AGORA2 Shigella flexneri K 315, a genome-scale metabolic model of Shigella flexneri K 315, version 2.01. It holds 74 reactions and 45 genes.

reaction | equation | compartment | EC | gene rule | PMID
2,3-Cyclic UMP 3-nucleotidohydrolase | 2,3-cyclic UMP(1-) + Water -> 3-UMP(2-) + proton | cytosol | 3.1.4.16 | BE26_RS24935 or BE26_RS24925 | -
2,3-Cyclic CMP 3-nucleotidohydrolase | 2,3-Cyclic CMP + Water -> 3-cmp + proton | cytosol | 3.1.4.16 | BE26_RS24925 or BE26_RS24935 | -
2,3-Cyclic AMP 3-nucleotidohydrolase | 2,3-Cyclic AMP + Water -> 3-AMP(2-) + proton | cytosol | 3.1.4.16 | BE26_RS24935 or BE26_RS24925 | -
2,3-Cyclic GMP 3-nucleotidohydrolase | 2,3-Cyclic GMP + Water -> 3-GMP + proton | cytosol | 3.1.4.16 | BE26_RS24925 or BE26_RS24935 | -
Adenylate Kinase | AMP + ATP <-> 2 ADP | cytosol | 2.7.4.3 | 766150.3.392_17.peg | -
adenylate kinase (Inorganic triphosphate) | AMP + triphosphate(5-) <-> ADP + Diphosphate | cytosol | 2.7.4.3 | BE26_RS02025 | -
Adentylate Kinase (GTP) | AMP + GTP <-> ADP + GDP | cytosol | 2.7.4.10, 2.7.4.4 | 766150.3.392_17.peg | -
Adenylate Cyclase | ATP -> 3,5-cyclic AMP(1-) + Diphosphate | cytosol | 4.6.1.1 | (BE26_RS21005 or BE26_RS17335) or (BE26_RS21005 or BE26_RS17335) | -
ADPribose Diphosphatase | ADPribose + Water -> AMP + 2 proton + alpha-D-Ribose 5-phosphate | cytosol | 3.6.1.13 | BE26_RS17230 | -
AMP nucleosidase | AMP + Water -> Adenine + alpha-D-Ribose 5-phosphate | cytosol | 3.2.2.4 | BE26_RS11165 or BE26_RS11920 | -
adenine deaminase | Adenine + Water + proton -> Hypoxanthine + Ammonium | cytosol | 3.5.4.2 | BE26_RS21780 | -
Purine-Nucleoside Phosphorylase (Adenosine) | Adenosine + hydrogenphosphate <-> Adenine + alpha-D-Ribose 1-phosphate | cytosol | 2.4.2.1 | BE26_RS25635 | -
Purine-Nucleoside Phosphorylase (Xanthosine) | hydrogenphosphate + xanthosine <-> alpha-D-Ribose 1-phosphate + Xanthine | cytosol | 2.4.2.-, 2.4.2.1 | BE26_RS25635 | -
Ap4A hydrolase | P(1),P(4)-bis(5-adenosyl) tetraphosphate(4-) + Water -> 2 ADP + 2 proton | cytosol | 3.6.1.41 | BE26_RS00210 | -
3, 5-Bisphosphate Nucleotidase | Water + adenosine 3,5-bismonophosphate(4-) -> AMP + hydrogenphosphate | cytosol | 3.1.3.7, 3.1.3.97 | BE26_RS24920 | -
ATPcytidine 5-Phosphotransferase | ATP + Cytidine -> ADP + CMP + proton | cytosol | 2.7.1.213, 2.7.1.48 | BE26_RS11830 | -
cytidine kinase (GTP) | Cytidine + GTP -> CMP + GDP + proton | cytosol | 2.7.1.213, 2.7.1.48 | BE26_RS11830 | -
Cytidylate Kinase (CMP) | ATP + CMP <-> ADP + CDP | cytosol | 2.7.4.14, 2.7.4.25 | BE26_RS04475 | -
adenylate kinase (CTP) | AMP + CTP <-> ADP + CDP | cytosol | - | 766150.3.392_17.peg | -
Nucleoside-Diphosphate Kinase (ATP:CDP) | ATP + CDP <-> ADP + CTP | cytosol | 2.7.4.6 | BE26_RS14830 | -
dCTP deaminase | CTP + Water + proton -> Ammonium + UTP | cytosol | 3.5.4.13 | BE26_RS11825 | -
CTP Synthase (NH3) | ATP + Ammonium + UTP -> ADP + CTP + 2 proton + hydrogenphosphate | cytosol | 6.3.4.2 | BE26_RS18400 | -
ribonucleoside-triphosphate reductase (CTP) | CTP + Reduced thioredoxin -> dCTP + Water + Oxidized thioredoxin | cytosol | 1.17.4.2 | BE26_RS24750 | -
adenylate kinase (dCTP) | AMP + dCTP <-> ADP + dCDP | cytosol | - | 766150.3.392_17.peg | -
Cytidylate Kinase (dCMP) | ATP + dCMP <-> ADP + dCDP | cytosol | 2.7.4.13, 2.7.4.14, 2.7.4.25 | BE26_RS04475 | -
Nucleoside-Diphosphate Kinase (ATP:dCDP) | ATP + dCDP <-> ADP + dCTP | cytosol | 2.7.4.6 | BE26_RS14830 | -
dCTP deaminase | dCTP + Water + proton -> dUTP + Ammonium | cytosol | 3.5.4.13 | BE26_RS11825 | -
adenylate kinase (dUTP) | AMP + dUTP <-> ADP + dUDP | cytosol | - | 766150.3.392_17.peg | -
Nucleoside-Diphosphate Kinase (ATP:dUDP) | ATP + dUDP <-> ADP + dUTP | cytosol | 2.7.4.6 | BE26_RS14830 | -
UTPcytidine 5-phosphotransferase | Cytidine + UTP -> CMP + proton + UDP | cytosol | 2.7.1.48 | BE26_RS11830 | -
Nucleoside-Diphosphate Kinase (ATP:UDP) | ATP + UDP <-> ADP + UTP | cytosol | 2.7.4.6 | 766150.3.2912_16.peg | -
ribonucleoside-triphosphate reductase (UTP) | Reduced thioredoxin + UTP -> dUTP + Water + Oxidized thioredoxin | cytosol | 1.17.4.2 | BE26_RS24750 | -
Uridine triphosphate:AMP phosphotransferase | AMP + UTP <-> ADP + UDP | cytosol | 2.7.4.10 | 766150.3.392_17.peg | -
Ribonucleoside-Diphosphate Reductase (CDP) | CDP + Reduced thioredoxin -> dCDP + Water + Oxidized thioredoxin | cytosol | 1.17.4.1 | BE26_RS13300 or (BE26_RS17840 and BE26_RS17850 and BE26_RS17845) or BE26_RS13295 | -
Deoxyguanylate Kinase (dGMP:ATP) | ATP + dGMP <-> ADP + dGDP | cytosol | 2.7.4.12, 2.7.4.13, 2.7.4.8 | BE26_RS21865 or BE26_RS19295 | -
adenylate kinase (dGTP) | AMP + dGTP <-> ADP + dGDP | cytosol | - | 766150.3.392_17.peg | -
Nucleoside-Diphosphate Kinase (ATP:dGDP) | ATP + dGDP <-> ADP + dGTP | cytosol | 2.7.4.6 | BE26_RS14830 | -
Deoxyuridine Phosphorylase | Deoxyuridine + hydrogenphosphate <-> 2-Deoxy-D-ribose 1-phosphate + uracil | cytosol | 2.4.2.1, 2.4.2.2, 2.4.2.3, 2.4.2.4 | BE26_RS25635 | -
guanosine-5-triphosphate,3-diphosphate diphosphatase | Guanosine 3-diphosphate 5-triphosphate + Water -> proton + hydrogenphosphate + Guanosine 3,5-bis(diphosphate) | cytosol | 3.6.1.40 | BE26_RS21150 | -
guanosine-3,5-bis(diphosphate) 3-diphosphatase | Water + Guanosine 3,5-bis(diphosphate) -> GDP + Diphosphate | cytosol | 3.1.7.2 | BE26_RS21855 or BE26_RS18420 | -
Inosine hydrolase | Water + Inosine -> Hypoxanthine + D-ribose | cytosol | 3.2.2.8 | BE26_RS12750 or BE26_RS00125 | -
Nucleoside-Diphosphate Kinase (ATP:GDP) | ATP + GDP <-> ADP + GTP | cytosol | 2.7.4.6 | BE26_RS14830 | -
5-Nucleotidase (dAMP) | dAMP(2-) + Water -> 2-deoxyadenosine + hydrogenphosphate | cytosol | 3.1.3.5, 3.1.3.89 | BE26_RS02055 or BE26_RS15610 | -
Deoxyadenosine Deaminase | 2-deoxyadenosine + Water + proton -> Deoxyinosine + Ammonium | cytosol | 3.5.4.4 | BE26_RS09555 | -
5-Nucleotidase (AMP) | AMP + Water -> Adenosine + hydrogenphosphate | cytosol | 3.1.3.5 | BE26_RS15610 or BE26_RS02055 | -
5-Nucleotidase (dGMP) | dGMP + Water -> Deoxyguanosine + hydrogenphosphate | cytosol | 3.1.3.5, 3.1.3.89 | BE26_RS02055 or BE26_RS15610 | -
Ribonucleoside-Diphosphate Reductase (ADP) | ADP + Reduced thioredoxin -> dADP + Water + Oxidized thioredoxin | cytosol | 1.17.4.1 | BE26_RS13300 or (BE26_RS17845 and BE26_RS17840 and BE26_RS17850) or BE26_RS13295 | -
adenylate kinase (dATP) | AMP + dATP <-> ADP + dADP | cytosol | - | 766150.3.392_17.peg | -
guanylate kinase (GMPdATP) | dATP + GMP <-> dADP + GDP | cytosol | 2.7.4.8 | BE26_RS19295 or BE26_RS21865 | -
Nucleoside-Diphosphate Kinase (ATP:dADP) | ATP + dADP <-> ADP + dATP | cytosol | 2.7.4.6 | BE26_RS14830 | -
ATP:AMP Phosphotransferase Ec:2.7.4.11 | ATP + dAMP(2-) <-> ADP + dADP | cytosol | 2.7.4.11 | BE26_RS02025 | -
Ribonucleoside-Diphosphate Reductase (GDP) | GDP + Reduced thioredoxin -> dGDP + Water + Oxidized thioredoxin | cytosol | 1.17.4.1 | BE26_RS13300 or (BE26_RS17840 and BE26_RS17850 and BE26_RS17845) or BE26_RS13295 | -
Ribonucleoside-Diphosphate Reductase (UDP) | Reduced thioredoxin + UDP -> dUDP + Water + Oxidized thioredoxin | cytosol | 1.17.4.1 | BE26_RS13300 or (BE26_RS17845 and BE26_RS17840 and BE26_RS17850) or BE26_RS13295 | -
ribonucleoside-triphosphate reductase (ATP) | ATP + Reduced thioredoxin -> dATP + Water + Oxidized thioredoxin | cytosol | 1.17.4.2 | BE26_RS24750 | -
ribonucleoside-triphosphate reductase (GTP) | GTP + Reduced thioredoxin -> dGTP + Water + Oxidized thioredoxin | cytosol | 1.17.4.2 | BE26_RS24750 | -
Sulfate Adenylyltransferase | ATP + proton + sulfate -> 5-adenylyl sulfate(2-) + Diphosphate | cytosol | 2.7.7.4 | 766150.3.3565_9.peg or 766150.3.3566_10.peg | -
Adenylyl-Sulfate Kinase | 5-adenylyl sulfate(2-) + ATP -> ADP + proton + Phosphoadenosine phosphosulfate | cytosol | 2.7.1.25 | 766150.3.3564.peg | -
Thymidylate Synthase | dUMP + 5,10-Methylenetetrahydrofolate -> 7,8-Dihydrofolate + dTMP | cytosol | 2.1.1.45 | 766150.3.3653_20.peg | -
DTMP Kinase | ATP + dTMP -> ADP + dTDP | cytosol | 2.7.4.12, 2.7.4.13, 2.7.4.9 | BE26_RS05810 | -
adenylate kinase (dTTP) | AMP + dTTP <-> ADP + dTDP | cytosol | - | 766150.3.392_17.peg | -
Nucleoside-Diphosphate Kinase (ATP:dTDP) | ATP + dTDP <-> ADP + dTTP | cytosol | 2.7.4.6 | BE26_RS14830 | -
UMP Kinase | ATP + UMP <-> ADP + UDP | cytosol | 2.7.4.14, 2.7.4.22, 2.7.4.4 | - | -
Adenylosuccinate Synthase | L-aspartate + GTP + IMP -> N6-(1,2-Dicarboxyethyl)-AMP + GDP + 2 proton + hydrogenphosphate | cytosol | 6.3.4.4 | 766150.3.4715.peg | -
ITPcytidine 5-phosphotransferase | Cytidine + ITP(3-) -> CMP + proton + IDP(3-) | cytosol | 2.7.4.14 | BE26_RS04475 | -
Nucleoside-Diphosphate Kinase (ATP:IDP) | ATP + IDP(3-) <-> ADP + ITP(3-) | cytosol | 2.7.4.6 | BE26_RS14830 | -
Guanylate Kinase (GMP:ATP) | ATP + GMP <-> ADP + GDP | cytosol | 2.7.4.8 | BE26_RS21865 or BE26_RS19295 | -
GMP Reductase | GMP + 2 proton + Nicotinamide adenine dinucleotide phosphate - reduced -> IMP + Nicotinamide adenine dinucleotide phosphate + Ammonium | cytosol | 1.7.1.7 | 766150.3.95.peg | -
IMP Dehydrogenase | Water + IMP + Nicotinamide adenine dinucleotide -> proton + Nicotinamide adenine dinucleotide - reduced + Xanthosine 5-phosphate | cytosol | 1.1.1.205 | 766150.3.2901_19.peg | -
GMP Synthase | ATP + L-glutamine + Water + Xanthosine 5-phosphate -> AMP + L-glutamate + GMP + 2 proton + Diphosphate | cytosol | 6.3.5.2 | 766150.3.2902_17.peg | -
5-Nucleotidase (GMP) | GMP + Water -> Guanosine + hydrogenphosphate | cytosol | 3.1.3.5 | BE26_RS15610 or BE26_RS02055 | -
Guanosine ribohydrolase | Guanosine + Water -> Guanine + D-ribose | cytosol | 3.2.2.1 | BE26_RS00125 or BE26_RS12750 | -
guanosine kinase | ATP + Guanosine -> ADP + GMP + proton | cytosol | 2.7.1.73 | BE26_RS02040 | -
5-Nucleotidase (XMP) | Water + Xanthosine 5-phosphate -> hydrogenphosphate + xanthosine | cytosol | 3.1.3.5 | BE26_RS02055 or BE26_RS15610 | -
Xanthosine hydrolase | Water + xanthosine -> D-ribose + Xanthine | cytosol | 3.2.2.8 | BE26_RS00125 or BE26_RS12750 | -